GCA_000742135.1 (dienerlab/2026_strain_course): ubiquinol-8 biosynthesis (eukaryotic)
Organism: an organism or community that the file does not name
15 reactions and 4 genes.

1. chorismate pyruvate-lyase (4-hydroxybenzoate-forming) (rxn00966_c0), EC 4.1.3.40
   Chorismate => Pyruvate + 4-Hydroxybenzoate  (cytosol)
   Genes: KN046818_1_315
   KEGG R01302; MetaNetX MNXR96711

2. all-trans-octaprenyl-diphosphate:4-hydroxybenzoate 3-octaprenyltransferase (rxn03893_c0), EC 2.5.1.39
   4-Hydroxybenzoate + Farnesylfarnesylgeraniol => PPi + H+ + 3-Octaprenyl-4-hydroxybenzoate  (cytosol)
   Genes: KN046818_1_314
   KEGG R05615; MetaNetX MNXR100566

3. rxn03894 (rxn03894_c0), EC 2.5.1.39
   4-Hydroxybenzoate + all-trans-Hexaprenyl diphosphate => PPi + H+ + 3-Hexaprenyl-4-hydroxybenzoate  (cytosol)
   Genes: KN046818_1_314
   KEGG R05616; MetaNetX MNXR100569

4. solanesyl-diphosphate:4-hydroxybenzoate nonaprenyltransferase (rxn05034_c0), EC 2.5.1.39
   4-Hydroxybenzoate + Solanesyl diphosphate => PPi + H+ + Nonaprenyl-4-hydroxybenzoate  (cytosol)
   Genes: KN046818_1_314
   KEGG R07273; MetaNetX MNXR110956

5. S-adenosyl-L-methionine:3-hexaprenyl-4,5-dihydroxylate O-methyltransferase (rxn03224_c0), EC 2.1.1.114
   S-Adenosyl-L-methionine + 3-Hexaprenyl-4,5-dihydroxybenzoate <=> H+ + S-Adenosyl-homocysteine + 3-Hexaprenyl-4-hydroxy-5-methoxybenzoate  (cytosol)
   Genes: KN046818_1_3958
   KEGG R04711; MetaNetX MNXR94862

6. S-adenosyl-L-methionine:2-nonaprenyl-3-methyl-5-hydroxy-6-methoxy-1,4-benzoquinone 3-O-methyltransferase (rxn05003_c0), EC 2.1.1.64
   S-Adenosyl-L-methionine + 3-Demethylubiquinone-9 <=> S-Adenosyl-homocysteine + Ubiquinone-9  (cytosol)
   Genes: KN046818_1_3958
   KEGG R07235; MetaNetX MNXR110921

7. 5-demethylubiquinone-8 methyltransferase (rxn08353_c0), EC 2.1.1.64
   S-Adenosyl-L-methionine + 2-Octaprenyl-3-methyl-5-hydroxy-6-methoxy-1,4-benzoquinol <=> H+ + S-Adenosyl-homocysteine + Ubiquinol-8  (cytosol)
   Genes: KN046818_1_3958
   MetaNetX MNXR97527

8. 3-demethylubiquinone-9 3-o-methyltransferase (rxn11946_c0), EC 2.1.1.64
   S-Adenosyl-L-methionine + 2-Octaprenyl-3-methyl-5-hydroxy-6-methoxy-1,4-benzoquinone <=> H+ + S-Adenosyl-homocysteine + Ubiquinone-8  (cytosol)
   Genes: KN046818_1_3958
   KEGG R05614; MetaNetX MNXR109714

9. S-adenosyl-L-methionine:2-hexaprenyl-3-methyl-5-hydroxy-6-methoxy-1,4-benzoquinone 3-O-methyltransferase (rxn13186_c0), EC 2.1.1.114
   S-Adenosyl-L-methionine + 2-Hexaprenyl-3-methyl-5-hydroxy-6-methoxy-1,4-benzoquinone <=> S-Adenosyl-homocysteine + Ubiquinone-6  (cytosol)
   Genes: KN046818_1_3958
   KEGG R02175; MetaNetX MNXR107349

10. S-adenosyl-L-methionine:3-Polyprenyl-4,5-dihydroxylate5-O-methyltransferase (rxn14042_c0), EC 2.1.1.114
   S-Adenosyl-L-methionine + 3-Polyprenyl-4,5-dihydroxybenzoate <=> H+ + S-Adenosyl-homocysteine + 3-Polyprenyl-4-hydroxy-5-methoxybenzoate  (cytosol)
   Genes: KN046818_1_3958

11. R08781 (rxn15785_c0), EC 2.1.1.64
   S-Adenosyl-L-methionine + 2-Polyprenyl-3-methyl-5-hydroxy-6-methoxy-1,4-benzoquinone <=> H+ + S-Adenosyl-homocysteine + Q  (cytosol)
   Genes: KN046818_1_3958

12. rxn03391 (rxn03391_c0), EC 2.1.1.201
   S-Adenosyl-L-methionine + 2-Hexaprenyl-6-methoxy-1,4-benzoquinone => H+ + S-Adenosyl-homocysteine + 2-Hexaprenyl-3-methyl-6-methoxy-1,4-benzoquinone  (cytosol)
   Genes: KN046818_1_4811
   KEGG R04983; MetaNetX MNXR109269

13. rxn03397_c0, EC 2.1.1.201
   S-Adenosyl-L-methionine + 2-Octaprenyl-6-methoxy-1,4-benzoquinone => H+ + S-Adenosyl-homocysteine + 2-Octaprenyl-3-methyl-6-methoxy-1,4-benzoquinone  (cytosol)
   Genes: KN046818_1_4811
   KEGG R04990; MetaNetX MNXR105158

14. 2-Octaprenyl-6-methoxy-benzoquinol methylase (rxn09039_c0), EC 2.1.1.201
   S-Adenosyl-L-methionine + 2-Octaprenyl-6-methoxy-1,4-benzoquinol => H+ + S-Adenosyl-homocysteine + 2-Octaprenyl3-methyl-6-methoxy- 1,4-benzoquinol  (cytosol)
   Genes: KN046818_1_4811

15. R08774 (rxn15783_c0), EC 2.1.1.201
   S-Adenosyl-L-methionine + 2-Polyprenyl-6-methoxy-1,4-benzoquinone => H+ + S-Adenosyl-homocysteine + 2-Polyprenyl-3-methyl-6-methoxy-1,4-benzoquinone  (cytosol)
   Genes: KN046818_1_4811